Glycerolipid metabolism in an organism or community that the file does not name
Subsystem of Shewanella_SEED_model (YongNie-PKU/GSMM-models), a genome-scale metabolic model of an organism or community that the file does not name. It holds 3 reactions and 7 genes.
The model file names no subsystems; reactions are grouped by the subsystem or pathway that their identifiers have in BiGG, VMH, KEGG or MetaCyc, so a group may be only a fragment of its pathway.

1. ATP:glycerol 3-phosphotransferase, EC 2.7.1.30
   ATP + Glycerol <=> ADP + H+ + Glycerol-3-phosphate  (cytosol_0)
   Genes: AAN57202.1

2. Glycerol:NAD+ oxidoreductase, EC 1.1.1.-, 1.1.1.1, 1.1.1.21
   NAD + Glycerol <=> NADH + H+ + D-Glyceraldehyde  (cytosol_0)
   Genes: AAN55508.1 or AAN53079.1 or AAN55183.1 or AAN54551.1

3. D-Glyceraldehyde:NAD+ oxidoreductase, EC 1.2.1.3
   H2O + NAD + D-Glyceraldehyde => NADH + 2 H+ + Glycerate  (cytosol_0)
   Genes: AAN57445.1 or AAN56668.1